AGORA2 Escherichia coli 09BKT078844: Fatty acid synthesis
Organism: Escherichia coli 09BKT078844
131 reactions and 12 genes.

- 2-methylpropionyl-ACP,isobutyryl-ACP + H+ + Malonyl-[acyl-carrier protein] -> 4-methyl-3-oxo-pentanoyl-ACP + acyl carrier protein + CO2 in the cytosol. 2-methylpropionyl-ACPmalonyl-[acyl-carrier-protein] C-acyltransferase (decarboxylating) (EC 2.3.1.41), encoded by BC27_RS17695 and BC27_RS17715.
- 4-methyl-3-oxo-pentanoyl-ACP + H+ + NADPH <-> 4-methyl-3-hydroxy-pentanoyl-ACP + NADP+ in the cytosol. 4-methyl-3-oxo-pentanoyl-ACPNADP+ oxidoreductase (EC 1.1.1.100), encoded by BC27_RS17705.
- 3-methylbutanoyl-ACP,isovaleryl-ACP + H+ + Malonyl-[acyl-carrier protein] -> 5-methyl-3-oxo-hexanoyl-ACP + acyl carrier protein + CO2 in the cytosol. 3-methylbutanoyl-ACPmalonyl-[acyl-carrier-protein] C-acyltransferase (decarboxylating) (EC 2.3.1.41), encoded by BC27_RS17715 and BC27_RS17695.
- 5-methyl-3-oxo-hexanoyl-ACP + H+ + NADPH <-> 5-methyl-3-hydroxy-hexanoyl-ACP + NADP+ in the cytosol. 5-methyl-3-oxo-hexanoyl-ACPNADP+ oxidoreductase (EC 1.1.1.100), encoded by BC27_RS17705.
- 5-methyl-3-hydroxy-hexanoyl-ACP -> 5-methyl-trans-hex-2-enoyl-ACP + H2O in the cytosol. 5-methyl-3-hydroxy-hexanoyl-ACP hydro-lyase (EC 4.2.1.59), no gene assigned.
- 5-methyl-trans-hex-2-enoyl-ACP + H+ + NADH -> 5-methyl-hexanoyl-ACP + NAD+ in the cytosol. 5-methyl-trans-hex-2-enoyl-ACPNAD+ oxidoreductase (A-specific) (EC 1.3.1.9), encoded by BC27_RS16060.
- 5-methyl-hexanoyl-ACP + H+ + Malonyl-[acyl-carrier protein] -> 7-methyl-3-oxo-octanoyl-ACP + acyl carrier protein + CO2 in the cytosol. 5-methyl-hexanoyl-ACPmalonyl-[acyl-carrier-protein] C-acyltransferase (decarboxylating) (EC 2.3.1.41), encoded by BC27_RS17695 and BC27_RS17715.
- 7-methyl-3-oxo-octanoyl-ACP + H+ + NADPH <-> 7-methyl-3-hydroxy-octanoyl-ACP + NADP+ in the cytosol. 7-methyl-3-oxo-octanoyl-ACPNADP+ oxidoreductase (EC 1.1.1.100), encoded by BC27_RS17705.
- 7-methyl-3-hydroxy-octanoyl-ACP -> 7-methyl-trans-oct-2-enoyl-ACP + H2O in the cytosol. 7-methyl-3-hydroxy-octanoyl-ACP hydro-lyase (EC 4.2.1.59), no gene assigned.
- 7-methyl-trans-oct-2-enoyl-ACP + H+ + NADH -> 7-methyl-octanoyl-ACP + NAD+ in the cytosol. 7-methyl-trans-oct-2-enoyl-ACPNAD+ oxidoreductase (A-specific) (EC 1.3.1.9), encoded by BC27_RS16060.
- 7-methyl-octanoyl-ACP + H+ + Malonyl-[acyl-carrier protein] -> 9-methyl-3-oxo-decanoyl-ACP + acyl carrier protein + CO2 in the cytosol. 7-methyl-octanoyl-ACPmalonyl-[acyl-carrier-protein] C-acyltransferase (decarboxylating) (EC 2.3.1.41), encoded by BC27_RS17715 and BC27_RS17695.
- 9-methyl-3-oxo-decanoyl-ACP + H+ + NADPH <-> 9-methyl-3-hydroxy-decanoyl-ACP + NADP+ in the cytosol. 9-methyl-3-oxo-decanoyl-ACPNADP+ oxidoreductase (EC 1.1.1.100), encoded by BC27_RS17705.
- 9-methyl-3-hydroxy-decanoyl-ACP -> 9-methyl-trans-dec-2-enoyl-ACP + H2O in the cytosol. 9-methyl-3-hydroxy-decanoyl-ACP hydro-lyase (EC 4.2.1.59), no gene assigned.
- 9-methyl-trans-dec-2-enoyl-ACP + H+ + NADH -> 9-methyl-decanoyl-ACP + NAD+ in the cytosol. 9-methyl-trans-dec-2-enoyl-ACPNAD+ oxidoreductase (A-specific) (EC 1.3.1.9), encoded by BC27_RS16060.
- 9-methyl-decanoyl-ACP + H+ + Malonyl-[acyl-carrier protein] -> 11-methyl-3-oxo-dodecanoyl-ACP + acyl carrier protein + CO2 in the cytosol. 9-methyl-decanoyl-ACPmalonyl-[acyl-carrier-protein] C-acyltransferase (decarboxylating) (EC 2.3.1.41), encoded by BC27_RS17715 and BC27_RS17695.
- 11-methyl-3-oxo-dodecanoyl-ACP + H+ + NADPH <-> 11-methyl-3-hydroxy-dodecanoyl-ACP + NADP+ in the cytosol. 11-methyl-3-oxo-dodecanoyl-ACPNADP+ oxidoreductase (EC 1.1.1.100), encoded by BC27_RS17705.
- 11-methyl-3-hydroxy-dodecanoyl-ACP -> 11-methyl-trans-dodec-2-enoyl-ACP + H2O in the cytosol. 11-methyl-3-hydroxy-dodecanoyl-ACP hydro-lyase (EC 4.2.1.59), no gene assigned.
- 11-methyl-trans-dodec-2-enoyl-ACP + H+ + NADH -> 11-methyl-dodecanoyl-ACP + NAD+ in the cytosol. 11-methyl-trans-dodec-2-enoyl-ACPNAD+ oxidoreductase (A-specific) (EC 1.3.1.9), encoded by BC27_RS16060.
- 11-methyl-dodecanoyl-ACP + H+ + Malonyl-[acyl-carrier protein] -> 13-methyl-3-oxo-tetra-decanoyl-ACP + acyl carrier protein + CO2 in the cytosol. 11-methyl-dodecanoyl-ACPmalonyl-[acyl-carrier-protein] C-acyltransferase (decarboxylating) (EC 2.3.1.41), encoded by BC27_RS17695 and BC27_RS17715.
- 13-methyl-3-oxo-tetra-decanoyl-ACP + H+ + NADPH <-> 13-methyl-3-hydroxy-tetra-decanoyl-ACP + NADP+ in the cytosol. 13-methyl-3-oxo-tetra-decanoyl-ACPNADP+ oxidoreductase (EC 1.1.1.100), encoded by BC27_RS17705.
- 13-methyl-3-hydroxy-tetra-decanoyl-ACP -> 13-methyl-trans-tetra-dec-2-enoyl-ACP + H2O in the cytosol. 13-methyl-3-hydroxy-tetra-decanoyl-ACP hydro-lyase (EC 4.2.1.59), no gene assigned.
- 13-methyl-trans-tetra-dec-2-enoyl-ACP + H+ + NADH -> 13-methyl-tetra-decanoyl-ACP + NAD+ in the cytosol. 13-methyl-trans-tetra-dec-2-enoyl-ACPNAD+ oxidoreductase (A-specific) (EC 1.3.1.9), encoded by BC27_RS16060.
- 13-methyl-tetra-decanoyl-ACP + H+ + Malonyl-[acyl-carrier protein] -> 15-methyl-3-oxo-hexa-decanoyl-ACP + acyl carrier protein + CO2 in the cytosol. 13-methyl-tetra-decanoyl-ACPmalonyl-[acyl-carrier-protein] C-acyltransferase (decarboxylating) (EC 2.3.1.41), encoded by BC27_RS17715 and BC27_RS17695.
- 15-methyl-3-oxo-hexa-decanoyl-ACP + H+ + NADPH <-> 15-methyl-3-hydroxy-hexa-decanoyl-ACP + NADP+ in the cytosol. 15-methyl-3-oxo-hexa-decanoyl-ACPNADP+ oxidoreductase (EC 1.1.1.100), encoded by BC27_RS17705.
- 15-methyl-3-hydroxy-hexa-decanoyl-ACP -> 15-methyl-trans-hexa-dec-2-enoyl-ACP + H2O in the cytosol. 15-methyl-3-hydroxy-hexa-decanoyl-ACP hydro-lyase (EC 4.2.1.59), no gene assigned.
- 15-methyl-trans-hexa-dec-2-enoyl-ACP + H+ + NADH -> 15-methyl-hexa-decanoyl-ACP + NAD+ in the cytosol. 15-methyl-trans-hexa-dec-2-enoyl-ACPNAD+ oxidoreductase (A-specific) (EC 1.3.1.9), encoded by BC27_RS16060.
- 2-methylbutanoyl-ACP,2-methylbutyryl-ACP + H+ + Malonyl-[acyl-carrier protein] -> 4-methyl-3-oxo-hexanoyl-ACP + acyl carrier protein + CO2 in the cytosol. 4-methyl-3-oxo-hexanoyl-ACPmalonyl-[acyl-carrier-protein] C-acyltransferase (decarboxylating) (EC 2.3.1.41), encoded by BC27_RS17715 and BC27_RS17695.
- 4-methyl-3-oxo-hexanoyl-ACP + H+ + NADPH <-> 4-methyl-3-hydroxy-hexanoyl-ACP + NADP+ in the cytosol. 4-methyl-3-oxo-hexanoyl-ACPNADP+ oxidoreductase (EC 1.1.1.100), encoded by BC27_RS17705.
- 4-methyl-3-hydroxy-hexanoyl-ACP -> 4-methyl-trans-hex-2-enoyl-ACP + H2O in the cytosol. 4-methyl-3-hydroxy-hexanoyl-ACP hydro-lyase (EC 4.2.1.59), no gene assigned.
- 4-methyl-trans-hex-2-enoyl-ACP + H+ + NADH -> 4-methyl-hexanoyl-ACP + NAD+ in the cytosol. 4-methyl-trans-hex-2-enoyl-ACPNAD+ oxidoreductase (A-specific) (EC 1.3.1.9), encoded by BC27_RS16060.
- 4-methyl-hexanoyl-ACP + H+ + Malonyl-[acyl-carrier protein] -> 6-methyl-3-oxo-octanoyl-ACP + acyl carrier protein + CO2 in the cytosol. 4-methyl-hexanoyl-ACPmalonyl-[acyl-carrier-protein] C-acyltransferase (decarboxylating) (EC 2.3.1.41), encoded by BC27_RS17695 and BC27_RS17715.
- 6-methyl-3-oxo-octanoyl-ACP + H+ + NADPH <-> 6-methyl-3-hydroxy-octanoyl-ACP + NADP+ in the cytosol. 6-methyl-3-oxo-octanoyl-ACPNADP+ oxidoreductase (EC 1.1.1.100), encoded by BC27_RS17705.
- 6-methyl-3-hydroxy-octanoyl-ACP -> 6-methyl-trans-oct-2-enoyl-ACP + H2O in the cytosol. 6-methyl-3-hydroxy-octanoyl-ACP hydro-lyase (EC 4.2.1.59), no gene assigned.
- 6-methyl-trans-oct-2-enoyl-ACP + H+ + NADH -> 6-methyl-octanoyl-ACP + NAD+ in the cytosol. 6-methyl-trans-oct-2-enoyl-ACPNAD+ oxidoreductase (A-specific) (EC 1.3.1.9), encoded by BC27_RS16060.
- 6-methyl-octanoyl-ACP + H+ + Malonyl-[acyl-carrier protein] -> 8-methyl-3-oxo-decanoyl-ACP + acyl carrier protein + CO2 in the cytosol. 6-methyl-octanoyl-ACPmalonyl-[acyl-carrier-protein] C-acyltransferase (decarboxylating) (EC 2.3.1.41), encoded by BC27_RS17695 and BC27_RS17715.
- 8-methyl-3-oxo-decanoyl-ACP + H+ + NADPH <-> 8-methyl-3-hydroxy-decanoyl-ACP + NADP+ in the cytosol. 8-methyl-3-oxo-decanoyl-ACPNADP+ oxidoreductase (EC 1.1.1.100), encoded by BC27_RS17705.
- 8-methyl-3-hydroxy-decanoyl-ACP -> 8-methyl-trans-dec-2-enoyl-ACP + H2O in the cytosol. 8-methyl-3-hydroxy-decanoyl-ACP hydro-lyase (EC 4.2.1.59), no gene assigned.
- 8-methyl-trans-dec-2-enoyl-ACP + H+ + NADH -> 8-methyl-decanoyl-ACP + NAD+ in the cytosol. 8-methyl-trans-dec-2-enoyl-ACPNAD+ oxidoreductase (A-specific) (EC 1.3.1.9), encoded by BC27_RS16060.
- 8-methyl-decanoyl-ACP + H+ + Malonyl-[acyl-carrier protein] -> 10-methyl-3-oxo-dodecanoyl-ACP + acyl carrier protein + CO2 in the cytosol. 8-methyl-decanoyl-ACPmalonyl-[acyl-carrier-protein] C-acyltransferase (decarboxylating) (EC 2.3.1.41), encoded by BC27_RS17715 and BC27_RS17695.
- 10-methyl-3-oxo-dodecanoyl-ACP + H+ + NADPH <-> 10-methyl-3-hydroxy-dodecanoyl-ACP + NADP+ in the cytosol. 10-methyl-3-oxo-dodecanoyl-ACPNADP+ oxidoreductase (EC 1.1.1.100), encoded by BC27_RS17705.
- 10-methyl-3-hydroxy-dodecanoyl-ACP -> 10-methyl-trans-dodec-2-enoyl-ACP + H2O in the cytosol. 10-methyl-3-hydroxy-dodecanoyl-ACP hydro-lyase (EC 4.2.1.59), no gene assigned.
- 10-methyl-trans-dodec-2-enoyl-ACP + H+ + NADH -> 10-methyl-dodecanoyl-ACP + NAD+ in the cytosol. 10-methyl-trans-dodec-2-enoyl-ACPNAD+ oxidoreductase (A-specific) (EC 1.3.1.9), encoded by BC27_RS16060.
- 10-methyl-dodecanoyl-ACP + H+ + Malonyl-[acyl-carrier protein] -> 12-methyl-3-oxo-tetra-decanoyl-ACP + acyl carrier protein + CO2 in the cytosol. 10-methyl-dodecanoyl-ACPmalonyl-[acyl-carrier-protein] C-acyltransferase (decarboxylating) (EC 2.3.1.41), encoded by BC27_RS17695 and BC27_RS17715.
- 12-methyl-3-oxo-tetra-decanoyl-ACP + H+ + NADPH <-> 12-methyl-3-hydroxy-tetra-decanoyl-ACP + NADP+ in the cytosol. 12-methyl-3-oxo-tetra-decanoyl-ACPNADP+ oxidoreductase (EC 1.1.1.100), encoded by BC27_RS17705.
- 12-methyl-3-hydroxy-tetra-decanoyl-ACP -> 12-methyl-trans-tetra-dec-2-enoyl-ACP + H2O in the cytosol. 12-methyl-3-hydroxy-tetra-decanoyl-ACP hydro-lyase (EC 4.2.1.59), no gene assigned.
- 12-methyl-trans-tetra-dec-2-enoyl-ACP + H+ + NADH -> 12-methyl-tetra-decanoyl-ACP + NAD+ in the cytosol. 12-methyl-trans-tetra-dec-2-enoyl-ACPNAD+ oxidoreductase (A-specific) (EC 1.3.1.9), encoded by BC27_RS16060.
- 12-methyl-tetra-decanoyl-ACP + H+ + Malonyl-[acyl-carrier protein] -> 14-methyl-3-oxo-hexa-decanoyl-ACP + acyl carrier protein + CO2 in the cytosol. 12-methyl-tetra-decanoyl-ACPmalonyl-[acyl-carrier-protein] C-acyltransferase (decarboxylating) (EC 2.3.1.41), encoded by BC27_RS17695 and BC27_RS17715.
- 14-methyl-3-oxo-hexa-decanoyl-ACP + H+ + NADPH <-> 14-methyl-3-hydroxy-hexa-decanoyl-ACP + NADP+ in the cytosol. 14-methyl-3-oxo-hexa-decanoyl-ACPNADP+ oxidoreductase (EC 1.1.1.100), encoded by BC27_RS17705.
- 14-methyl-3-hydroxy-hexa-decanoyl-ACP -> 14-methyl-trans-hexa-dec-2-enoyl-ACP + H2O in the cytosol. 14-methyl-3-hydroxy-hexa-decanoyl-ACP hydro-lyase (EC 4.2.1.59), no gene assigned.
- 14-methyl-trans-hexa-dec-2-enoyl-ACP + H+ + NADH -> 14-methyl-hexa-decanoyl-ACP + NAD+ in the cytosol. 14-methyl-trans-hexa-dec-2-enoyl-ACPNAD+ oxidoreductase (A-specific) (EC 1.3.1.9), encoded by BC27_RS16060.
- 10-methyl-trans-undec-2-enoyl-ACP + H+ + NADH -> 10-methyl-undecanoyl-ACP + NAD+ in the cytosol. 10-methyl-trans-undec-2-enoyl-ACPNAD+ oxidoreductase (A-specific) (EC 1.3.1.9), encoded by BC27_RS16060.
- 10-methyl-undecanoyl-ACP + H+ + Malonyl-[acyl-carrier protein] -> 12-methyl-3-oxo-tridecanoyl-ACP + acyl carrier protein + CO2 in the cytosol. 10-methyl-undecanoyl-ACPmalonyl-[acyl-carrier-protein] C-acyltransferase (decarboxylating) (EC 2.3.1.41), encoded by BC27_RS17715 and BC27_RS17695.
- 12-methyl-3-oxo-tridecanoyl-ACP + H+ + NADPH <-> 12-methyl-3-hydroxy-tridecanoyl-ACP + NADP+ in the cytosol. 12-methyl-3-oxo-tridecanoyl-ACPNADP+ oxidoreductase (EC 1.1.1.100), encoded by BC27_RS17705.
- 12-methyl-trans-tridec-2-enoyl-ACP + H+ + NADH -> 12-methyl-tridecanoyl-ACP + NAD+ in the cytosol. 12-methyl-trans-tridec-2-enoyl-ACPNAD+ oxidoreductase (A-specific) (EC 1.3.1.9), encoded by BC27_RS16060.
- 12-methyl-tridecanoyl-ACP + H+ + Malonyl-[acyl-carrier protein] -> 14-methyl-3-oxo-pentadecanoyl-ACP + acyl carrier protein + CO2 in the cytosol. 12-methyl-tridecanoyl-ACPmalonyl-[acyl-carrier-protein] C-acyltransferase (decarboxylating) (EC 2.3.1.41), encoded by BC27_RS17695 and BC27_RS17715.
- 14-methyl-3-oxo-pentadecanoyl-ACP + H+ + NADPH <-> 14-methyl-3-hydroxy-pentadecanoyl-ACP + NADP+ in the cytosol. 14-methyl-3-oxo-pentadecanoyl-ACPNADP+ oxidoreductase (EC 1.1.1.100), encoded by BC27_RS17705.
- 14-methyl-trans-pentadec-2-enoyl-ACP + H+ + NADH -> 14-methyl-pentadecanoyl-ACP + NAD+ in the cytosol. 14-methyl-trans-pentadec-2-enoyl-ACPNAD+ oxidoreductase (A-specific) (EC 1.3.1.9), encoded by BC27_RS16060.
- 4-methyl-trans-pent-2-enoyl-ACP + H+ + NADH -> 4-methyl-pentanoyl-ACP + NAD+ in the cytosol. 4-methyl-trans-pent-2-enoyl-ACPNAD+ oxidoreductase (A-specific) (EC 1.3.1.9), encoded by BC27_RS16060.
- 4-methyl-pentanoyl-ACP + H+ + Malonyl-[acyl-carrier protein] -> 6-methyl-3-oxo-heptanoyl-ACP + acyl carrier protein + CO2 in the cytosol. 4-methyl-pentanoyl-ACPmalonyl-[acyl-carrier-protein] C-acyltransferase (decarboxylating) (EC 2.3.1.41), encoded by BC27_RS17715 and BC27_RS17695.
- 6-methyl-3-oxo-heptanoyl-ACP + H+ + NADPH <-> 6-methyl-3-hydroxy-heptanoyl-ACP + NADP+ in the cytosol. 6-methyl-3-oxo-heptanoyl-ACPNADP+ oxidoreductase (EC 1.1.1.100), encoded by BC27_RS17705.
- 6-methyl-trans-hept-2-enoyl-ACP + H+ + NADH -> 6-methyl-heptanoyl-ACP + NAD+ in the cytosol. 6-methyl-trans-hept-2-enoyl-ACPNAD+ oxidoreductase (A-specific) (EC 1.3.1.9), encoded by BC27_RS16060.
- 6-methyl-heptanoyl-ACP + H+ + Malonyl-[acyl-carrier protein] -> 8-methyl-3-oxo-nonanoyl-ACP + acyl carrier protein + CO2 in the cytosol. 6-methyl-heptanoyl-ACPmalonyl-[acyl-carrier-protein] C-acyltransferase (decarboxylating) (EC 2.3.1.41), encoded by BC27_RS17715 and BC27_RS17695.
- 8-methyl-3-oxo-nonanoyl-ACP + H+ + NADPH <-> 8-methyl-3-hydroxy-nonanoyl-ACP + NADP+ in the cytosol. 8-methyl-3-oxo-nonanoyl-ACPNADP+ oxidoreductase (EC 1.1.1.100), encoded by BC27_RS17705.
- 8-methyl-trans-non-2-enoyl-ACP + H+ + NADH -> 8-methyl-nonanoyl-ACP + NAD+ in the cytosol. 8-methyl-trans-non-2-enoyl-ACPNAD+ oxidoreductase (A-specific) (EC 1.3.1.9), encoded by BC27_RS16060.
- 8-methyl-nonanoyl-ACP + H+ + Malonyl-[acyl-carrier protein] -> 10-methyl-3-oxo-undecanoyl-ACP + acyl carrier protein + CO2 in the cytosol. 8-methyl-nonanoyl-ACPmalonyl-[acyl-carrier-protein] C-acyltransferase (decarboxylating) (EC 2.3.1.41), encoded by BC27_RS17695 and BC27_RS17715.
- 10-methyl-3-oxo-undecanoyl-ACP + H+ + NADPH <-> 10-methyl-3-hydroxy-undecanoyl-ACP + NADP+ in the cytosol. 10-methyl-3-oxo-undecanoyl-ACPNADP+ oxidoreductase (EC 1.1.1.100), encoded by BC27_RS17705.
- 2-Methylprop-2-enoyl-CoA + H2O -> (S)-3-Hydroxyisobutyryl-CoA in the cytosol. 3-hydroxyacyl-CoA dehydratase (3-hydroxyisobutyryl-CoA) (EC 4.2.1.17), encoded by BC27_RS10265 or BC27_RS02810.
- 2-methylcrotonoyl-CoA(4-) + H2O <-> (2S,3S)-3-hydroxy-2-methylbutanoyl-CoA(4-) in the cytosol. 2-Methylprop-2-enoyl-CoA (2-Methylbut-2-enoyl-CoA) (EC 4.2.1.17), encoded by BC27_RS10265 or BC27_RS02810.
- (2S,3S)-3-hydroxy-2-methylbutanoyl-CoA(4-) + NAD+ <-> 2-methylacetoacetyl-CoA(4-) + H+ + NADH in the cytosol. 3-hydroxyacyl-CoA dehydrogenase (2-Methylacetoacetyl-CoA) (EC 1.1.1.35), encoded by (unknown gene and (BC27_RS02810 or BC27_RS10265)) or (BC27_RS10265 or BC27_RS02810).
- ATP + CoA + tetradecanoate (n-C14:0) -> AMP + Diphosphate + Tetradecanoyl-CoA (n-C14:0CoA) in the cytosol. Fatty-Acid- Coenzyme A Ligase (Tetradecanoate) (EC 6.2.1.3), encoded by WP_000954308.1 or BC27_RS13560.
- ATP + CoA + Hexadecanoate (n-C16:0) -> AMP + Palmitoyl-CoA (n-C16:0CoA) + Diphosphate in the cytosol. C160 Fatty Acid Activation (EC 6.2.1.3), encoded by WP_000954308.1 or BC27_RS13560.
- ATP + CoA + Hexadecenoate (n-C16:1) <-> AMP + Hexadecenoyl-CoA (n-C16:1CoA) + Diphosphate in the cytosol. Fatty-Acid- Coenzyme A Ligase (Hexadecenoate), encoded by BC27_RS13560 or WP_000954308.1.
- ATP + CoA + octadecanoate (n-C18:0) -> AMP + Diphosphate + Stearoyl-CoA (n-C18:0CoA) in the cytosol. C180 Fatty Acid Activation (EC 6.2.1.3), encoded by WP_000954308.1 or BC27_RS13560.
- ATP + CoA + octadecenoate (n-C18:1) -> AMP + Octadecenoyl-CoA (n-C18:1CoA) + Diphosphate in the cytosol. C181 Fatty Acid Activation (EC 6.2.1.3), encoded by BC27_RS13560 or WP_000954308.1.
- ATP + CoA + Fatty acid (Anteiso-C15:0) <-> fa4coa,Anteiso-C15:0 CoA Anteisopentadecanoyl-CoA + AMP + Diphosphate in the cytosol. fatty-acid--CoA ligase (ANTEISO15) (EC 6.2.1.3), encoded by WP_000954308.1 or BC27_RS13560.
- ATP + CoA + Fatty acid (Anteiso-C17:0) <-> fa12coa,Anteiso-C17:0 CoA Anteisoheptadecanoyl-CoA + AMP + Diphosphate in the cytosol. fatty-acid--CoA ligase (ANTEISO17) (EC 6.2.1.3), encoded by BC27_RS13560 or WP_000954308.1.
- ATP + CoA + Fatty acid (Iso-C14:0) <-> AMP + fa1coa,Iso-C14:0 CoA Isotetradecanoyl-CoA + Diphosphate in the cytosol. fatty-acid--CoA ligase (ISO14) (EC 6.2.1.3), encoded by BC27_RS13560 or WP_000954308.1.
- ATP + CoA + Fatty acid (Iso-C15:0) <-> AMP + fa3coa,Iso-C15:0 CoA Isopentadecanoyl-CoA + Diphosphate in the cytosol. fatty-acid--CoA ligase (ISO15) (EC 6.2.1.3), encoded by BC27_RS13560 or WP_000954308.1.
- ATP + CoA + Fatty acid (iso-C16:0) <-> AMP + fa6coa,Iso-C16:0 CoA Isohexadecanoyl-CoA + Diphosphate in the cytosol. fatty-acid--CoA ligase (ISO16) (EC 6.2.1.3), encoded by BC27_RS13560 or WP_000954308.1.
- ATP + CoA + Fatty acid (Iso-C17:0) <-> AMP + fa11coa, Iso-C17:0 CoA Isoheptadecanoyl-CoA + Diphosphate in the cytosol. fatty-acid--CoA ligase (ISO17) (EC 6.2.1.3), encoded by WP_000954308.1 or BC27_RS13560.
- Acetoacetyl-CoA + H+ + NADH <-> (S)-3-hydroxybutanoyl-CoA(4-) + NAD+ in the cytosol. 3-hydroxyacyl-CoA dehydrogenase (acetoacetyl-CoA) (EC 1.1.1.35), encoded by ((BC27_RS10265 or BC27_RS02810) and unknown gene) or (BC27_RS02810 or BC27_RS10265).
- (S)-3-hydroxybutanoyl-CoA(4-) <-> crotonoyl-CoA(4-) + H2O in the cytosol. 3-hydroxyacyl-CoA dehydratase (3-hydroxybutanoyl-CoA) (EC 4.2.1.17), encoded by BC27_RS02810 or BC27_RS10265.
- 3-Oxohexanoyl-CoA + H+ + NADH <-> (S)-3-Hydroxyhexanoyl-CoA + NAD+ in the cytosol. 3-hydroxyacyl-CoA dehydrogenase (3-oxohexanoyl-CoA) (EC 1.1.1.35), encoded by (unknown gene and (BC27_RS10265 or BC27_RS02810)) or (BC27_RS10265 or BC27_RS02810).
- 3-Oxooctanoyl-CoA + H+ + NADH <-> (S)-3-Hydroxyoctanoyl-CoA + NAD+ in the cytosol. 3-hydroxyacyl-CoA dehydrogenase (3-oxooctanoyl-CoA) (EC 1.1.1.35), encoded by (unknown gene and (BC27_RS10265 or BC27_RS02810)) or (BC27_RS02810 or BC27_RS10265).
- (S)-3-Hydroxyoctanoyl-CoA <-> H2O + trans-Oct-2-enoyl-CoA in the cytosol. 3-hydroxyacyl-CoA dehydratase (3-hydroxyoctanoyl-CoA) (EC 4.2.1.17), encoded by BC27_RS10265 or BC27_RS02810.
- 3-Oxodecanoyl-CoA + H+ + NADH <-> (S)-3-Hydroxydecanoyl-CoA + NAD+ in the cytosol. 3-hydroxyacyl-CoA dehydrogenase (3-oxodecanoyl-CoA) (EC 1.1.1.35), encoded by ((BC27_RS10265 or BC27_RS02810) and unknown gene) or (BC27_RS02810 or BC27_RS10265).
- (S)-3-Hydroxydecanoyl-CoA <-> trans-Dec-2-enoyl-CoA + H2O in the cytosol. 3-hydroxyacyl-CoA dehydratase (3-hydroxydecanoyl-CoA) (EC 4.2.1.17), encoded by BC27_RS02810 or BC27_RS10265.
- 3-Oxododecanoyl-CoA + H+ + NADH <-> (S)-3-Hydroxydodecanoyl-CoA + NAD+ in the cytosol. 3-hydroxyacyl-CoA dehydrogenase (3-oxododecanoyl-CoA) (EC 1.1.1.35), encoded by ((BC27_RS02810 or BC27_RS10265) and unknown gene) or (BC27_RS02810 or BC27_RS10265).
- (S)-3-Hydroxydodecanoyl-CoA <-> trans-Dodec-2-enoyl-CoA + H2O in the cytosol. 3-hydroxyacyl-CoA dehydratase (3-hydroxydodecanoyl-CoA) (EC 4.2.1.17), encoded by BC27_RS10265 or BC27_RS02810.
- 3-Oxotetradecanoyl-CoA + H+ + NADH <-> (S)-3-Hydroxytetradecanoyl-CoA + NAD+ in the cytosol. 3-hydroxyacyl-CoA dehydrogenase (3-oxotetradecanoyl-CoA) (EC 1.1.1.35), encoded by ((BC27_RS10265 or BC27_RS02810) and unknown gene) or (BC27_RS02810 or BC27_RS10265).
- (S)-3-Hydroxytetradecanoyl-CoA <-> H2O + trans-Tetradec-2-enoyl-CoA in the cytosol. 3-hydroxyacyl-CoA dehydratase (3-hydroxytetradecanoyl-CoA) (EC 4.2.1.17), encoded by BC27_RS10265 or BC27_RS02810.
- 3-oxopalmitoyl-CoA(4-) + H+ + NADH <-> (S)-3-Hydroxyhexadecanoyl-CoA + NAD+ in the cytosol. 3-hydroxyacyl-CoA dehydrogenase (3-oxohexadecanoyl-CoA) (EC 1.1.1.35), encoded by ((BC27_RS02810 or BC27_RS10265) and unknown gene) or (BC27_RS02810 or BC27_RS10265).
- (S)-3-Hydroxyhexadecanoyl-CoA <-> H2O + trans-Hexadec-2-enoyl-CoA in the cytosol. 3-hydroxyacyl-CoA dehydratase (3-hydroxyhexadecanoyl-CoA) (EC 4.2.1.17), encoded by BC27_RS02810 or BC27_RS10265.
- (3S)-3-Hydroxyadipyl-CoA + NAD+ -> H+ + NADH + 3-Oxoadipyl-CoA in the cytosol. 3-hydroxyadipyl-CoA dehydrogenase (NADH) (EC 1.1.1.35), encoded by ((BC27_RS10265 or BC27_RS02810) and unknown gene) or (BC27_RS02810 or BC27_RS10265).
- Acetyl-ACP + H+ + Malonyl-[acyl-carrier protein] -> acyl carrier protein + Acetoacetyl-ACP + CO2 in the cytosol. beta-ketoacyl-ACP synthase (EC 2.3.1.41), encoded by (BC27_RS17695 and BC27_RS17715) or BC27_RS10340.
- Acetoacetyl-ACP + H+ + NADPH <-> (3R)-3-Hydroxyacyl-[acyl-carrier protein] + NADP+ in the cytosol. 3-oxoacyl-[acyl-carrier-protein] reductase (n-C4:0) (EC 1.1.1.100), encoded by BC27_RS17705.
- (3R)-3-Hydroxyacyl-[acyl-carrier protein] -> But-2-enoyl-[acyl-carrier protein] + H2O in the cytosol. 3-hydroxyacyl-[acyl-carrier-protein] dehydratase (n-C4:0) (EC 4.2.1.59), no gene assigned.
- But-2-enoyl-[acyl-carrier protein] + H+ + NADH -> Butyryl-ACP (n-C4:0ACP) + NAD+ in the cytosol. enoyl-[acyl-carrier-protein] reductase (NADH) (n-C4:0) (EC 1.3.1.9), encoded by BC27_RS16060.
- Butyryl-ACP (n-C4:0ACP) + H+ + Malonyl-[acyl-carrier protein] -> 3-Oxohexanoyl-[acyl-carrier protein] + acyl carrier protein + CO2 in the cytosol. 3-oxoacyl-[acyl-carrier-protein] synthase (n-C6:0) (EC 2.3.1.41), encoded by (BC27_RS17715 and BC27_RS17695) or BC27_RS10340.
- 3-Oxohexanoyl-[acyl-carrier protein] + H+ + NADPH <-> (R)-3-Hydroxyhexanoyl-[acyl-carrier protein] + NADP+ in the cytosol. 3-oxoacyl-[acyl-carrier-protein] reductase (n-C6:0) (EC 1.1.1.100), encoded by BC27_RS17705.
- (R)-3-Hydroxyhexanoyl-[acyl-carrier protein] -> H2O + trans-Hex-2-enoyl-[acyl-carrier protein] in the cytosol. 3-hydroxyacyl-[acyl-carrier-protein] dehydratase (n-C6:0) (EC 4.2.1.59), no gene assigned.
- H+ + NADH + trans-Hex-2-enoyl-[acyl-carrier protein] -> Hexanoyl-ACP (n-C6:0ACP) + NAD+ in the cytosol. enoyl-[acyl-carrier-protein] reductase (NADH) (n-C6:0) (EC 1.3.1.9), encoded by BC27_RS16060.
- H+ + Hexanoyl-ACP (n-C6:0ACP) + Malonyl-[acyl-carrier protein] -> 3-Oxooctanoyl-[acyl-carrier protein] + acyl carrier protein + CO2 in the cytosol. 3-oxoacyl-[acyl-carrier-protein] synthase (n-C8:0) (EC 2.3.1.41), encoded by (BC27_RS17715 and BC27_RS17695) or BC27_RS10340.
- 3-Oxooctanoyl-[acyl-carrier protein] + H+ + NADPH <-> (R)-3-Hydroxyoctanoyl-[acyl-carrier protein] + NADP+ in the cytosol. 3-oxoacyl-[acyl-carrier-protein] reductase (n-C8:0) (EC 1.1.1.100), encoded by BC27_RS17705.
- (R)-3-Hydroxyoctanoyl-[acyl-carrier protein] -> H2O + trans-Oct-2-enoyl-[acyl-carrier protein] in the cytosol. 3-hydroxyacyl-[acyl-carrier-protein] dehydratase (n-C8:0) (EC 4.2.1.59), no gene assigned.
- H+ + NADH + trans-Oct-2-enoyl-[acyl-carrier protein] -> NAD+ + Octanoyl-ACP (n-C8:0ACP) in the cytosol. enoyl-[acyl-carrier-protein] reductase (NADH) (n-C8:0) (EC 1.3.1.9), encoded by BC27_RS16060.
- H+ + Malonyl-[acyl-carrier protein] + Octanoyl-ACP (n-C8:0ACP) -> 3-Oxodecanoyl-[acyl-carrier protein] + acyl carrier protein + CO2 in the cytosol. 3-oxoacyl-[acyl-carrier-protein] synthase (n-C10:0) (EC 2.3.1.41), encoded by (BC27_RS17715 and BC27_RS17695) or BC27_RS10340.
- 3-Oxodecanoyl-[acyl-carrier protein] + H+ + NADPH <-> (R)-3-Hydroxydecanoyl-[acyl-carrier protein] + NADP+ in the cytosol. 3-oxoacyl-[acyl-carrier-protein] reductase (n-C10:0) (EC 1.1.1.100), encoded by BC27_RS17705.
- (R)-3-Hydroxydecanoyl-[acyl-carrier protein] -> H2O + trans-Dec-2-enoyl-[acyl-carrier protein] in the cytosol. 3-hydroxyacyl-[acyl-carrier-protein] dehydratase (n-C10:0) (EC 4.2.1.59), no gene assigned.
- H+ + NADH + trans-Dec-2-enoyl-[acyl-carrier protein] -> Decanoyl-ACP (n-C10:0ACP) + NAD+ in the cytosol. enoyl-[acyl-carrier-protein] reductase (NADH) (n-C10:0) (EC 1.3.1.9), encoded by BC27_RS16060.
- Decanoyl-ACP (n-C10:0ACP) + H+ + Malonyl-[acyl-carrier protein] -> 3-Oxododecanoyl-[acyl-carrier protein] + acyl carrier protein + CO2 in the cytosol. 3-oxoacyl-[acyl-carrier-protein] synthase (n-C12:0) (EC 2.3.1.41), encoded by (BC27_RS17695 and BC27_RS17715) or BC27_RS10340.
- 3-Oxododecanoyl-[acyl-carrier protein] + H+ + NADPH <-> (R)-3-Hydroxydodecanoyl-[acyl-carrier protein] + NADP+ in the cytosol. 3-oxoacyl-[acyl-carrier-protein] reductase (n-C12:0) (EC 1.1.1.100), encoded by BC27_RS17705.
- (R)-3-Hydroxydodecanoyl-[acyl-carrier protein] -> H2O + trans-Dodec-2-enoyl-[acyl-carrier protein] in the cytosol. 3-hydroxyacyl-[acyl-carrier-protein] dehydratase (n-C12:0) (EC 4.2.1.59), no gene assigned.
- H+ + NADH + trans-Dodec-2-enoyl-[acyl-carrier protein] -> Dodecanoyl-ACP (n-C12:0ACP) + NAD+ in the cytosol. enoyl-[acyl-carrier-protein] reductase (NADH) (n-C12:0) (EC 1.3.1.9), encoded by BC27_RS16060.
- Dodecanoyl-ACP (n-C12:0ACP) + H+ + Malonyl-[acyl-carrier protein] -> 3-Oxotetradecanoyl-[acyl-carrier protein] + acyl carrier protein + CO2 in the cytosol. 3-oxoacyl-[acyl-carrier-protein] synthase (n-C14:0) (EC 2.3.1.41), encoded by (BC27_RS17715 and BC27_RS17695) or BC27_RS10340.
- 3-Oxotetradecanoyl-[acyl-carrier protein] + H+ + NADPH <-> (R)-3-Hydroxytetradecanoyl-[acyl-carrier protein] + NADP+ in the cytosol. 3-oxoacyl-[acyl-carrier-protein] reductase (n-C14:0) (EC 1.1.1.100), encoded by BC27_RS17705.
- (R)-3-Hydroxytetradecanoyl-[acyl-carrier protein] -> H2O + trans-Tetradec-2-enoyl-[acyl-carrier protein] in the cytosol. 3-hydroxyacyl-[acyl-carrier-protein] dehydratase (n-C14:0) (EC 4.2.1.59), no gene assigned.
- H+ + NADH + trans-Tetradec-2-enoyl-[acyl-carrier protein] -> Myristoyl-ACP (n-C14:0ACP) + NAD+ in the cytosol. enoyl-[acyl-carrier-protein] reductase (NADH) (n-C14:0) (EC 1.3.1.9), encoded by BC27_RS16060.
- H+ + Malonyl-[acyl-carrier protein] + Myristoyl-ACP (n-C14:0ACP) -> 3-Oxohexadecanoyl-[acyl-carrier protein] + acyl carrier protein + CO2 in the cytosol. 3-oxoacyl-[acyl-carrier-protein] synthase (n-C16:0) (EC 2.3.1.41), encoded by (BC27_RS17715 and BC27_RS17695) or BC27_RS10340.
- 3-Oxohexadecanoyl-[acyl-carrier protein] + H+ + NADPH <-> R-3-hydroxypalmitoyl-[acyl-carrier protein] + NADP+ in the cytosol. 3-oxoacyl-[acyl-carrier-protein] reductase (n-C16:0) (EC 1.1.1.100), encoded by BC27_RS17705.
- R-3-hydroxypalmitoyl-[acyl-carrier protein] -> H2O + trans-Hexadec-2-enoyl-[acyl-carrier protein] in the cytosol. 3-hydroxyacyl-[acyl-carrier-protein] dehydratase (n-C16:0) (EC 4.2.1.59), no gene assigned.
- H+ + NADH + trans-Hexadec-2-enoyl-[acyl-carrier protein] -> NAD+ + Palmitoyl-ACP (n-C16:0ACP) in the cytosol. enoyl-[acyl-carrier-protein] reductase (NADH) (n-C16:0) (EC 1.3.1.9), encoded by BC27_RS16060.
- H+ + Malonyl-[acyl-carrier protein] + Palmitoyl-ACP (n-C16:0ACP) -> 3-Oxooctadecanoyl-[acyl-carrier protein] + acyl carrier protein + CO2 in the cytosol. 3-oxoacyl-[acyl-carrier-protein] synthase (n-C18:0) (EC 2.3.1.41), encoded by BC27_RS17695 and BC27_RS17715.
- 3-Oxooctadecanoyl-[acyl-carrier protein] + H+ + NADPH <-> (R)-3-Hydroxyoctadecanoyl-[acyl-carrier protein] + NADP+ in the cytosol. 3-oxoacyl-[acyl-carrier-protein] reductase (n-C18:0) (EC 1.1.1.100), encoded by BC27_RS17705.
- (R)-3-Hydroxyoctadecanoyl-[acyl-carrier protein] -> H2O + trans-octadec-2-enoyl-[acyl-carrier protein] in the cytosol. 3-hydroxyacyl-[acyl-carrier-protein] dehydratase (n-C18:0) (EC 4.2.1.59), no gene assigned.
- H+ + NADH + trans-octadec-2-enoyl-[acyl-carrier protein] -> NAD+ + Octadecanoyl-ACP (n-C18:0ACP) in the cytosol. enoyl-[acyl-carrier-protein] reductase (NADH) (n-C18:0) (EC 1.3.1.9), encoded by BC27_RS16060.
- docosanoylcoa + H2O <-> CoA + Behenic acid + H+ in the cytosol. Palmitoyl Coenzyme A Hydrolase, encoded by BC27_RS22220 or WP_000419031.1 or BC27_RS11135.
- H2O + tetracosanoyl-CoA (n-C24:0CoA) <-> CoA + H+ + lignocerate in the cytosol. Palmitoyl Coenzyme A Hydrolase (EC 3.1.2.2), encoded by BC27_RS11135 or BC27_RS22220 or WP_000419031.1.
- H2O + nervonyl coenzyme A <-> CoA + H+ + nervonate in the cytosol. RE3237, encoded by BC27_RS22220 or WP_000419031.1 or BC27_RS11135.
- 11-cis-eicosenoyl-CoA + H2O <-> Eicosenoic acid + CoA + H+ in the cytosol. RE3238, encoded by BC27_RS11135 or WP_000419031.1 or BC27_RS22220.
- cis-13-docosenoyl-CoA + H2O <-> CoA + docosenoic acid (C22:1) + H+ in the cytosol. RE3239, encoded by BC27_RS22220 or WP_000419031.1 or BC27_RS11135.

Genes: BC27_RS17705, BC27_RS17715, BC27_RS17695, BC27_RS10340, BC27_RS16060, BC27_RS02810, BC27_RS10265, WP_000954308.1, BC27_RS13560, BC27_RS22220, WP_000419031.1, BC27_RS11135